Exopolysaccharide biosynthesis - Escherichia coli K-12 MDS42
KEGG pathway ecok00543
Organism: Escherichia coli K-12 MDS42 (Prokaryotes > Bacteria > Enterobacteria > Escherichia)
Genes are placed on KEGG's reference pathway by orthology. The organism may not use every step.
Class: Metabolism > Glycan biosynthesis and metabolism

## Genes
- cysE (ECMDS42_3041): serine acetyltransferase [K00640; EC 2.3.1.30]
- rfe (ECMDS42_3222): UDP-GlcNAc:undecaprenylphosphate GlcNAc-1-phosphate transferase [K02851; EC 2.7.8.33, 2.7.8.35]
- rffM (ECMDS42_3233): UDP-N-acetyl-D-mannosaminuronic acid transferase [K02852; EC 2.4.1.180]
- rffT (ECMDS42_3231): TDP-Fuc4NAc:lipidII transferase [K12582; EC 2.4.1.325]
